Exchange and demand reactions in Faucicola osloensis
Subsystem of 34062.0 (lanl/friendlyNets), a genome-scale metabolic model of Faucicola osloensis. It holds 68 reactions.

Boundary reactions, extracellular space, both ways: Ornithine; H+; L-methionine R-oxide; Pb; Putrescine; L-Proline; Na+; Cd2+; Cbl; Urea; Ca2+; Cu2+; (R)-3-Hydroxybutanoate; NH3; L-Arginine; Ni2+; hexanesulfonate; K+; Nicotinamide ribonucleotide; Phosphate; L-Methionine; Zn2+; fe3; L-Histidine; ethanesulfonate; Taurine; Spermidine; D-Methionine; L-Alanine; L-Lysine; Allantoin; Heme; D-Alanine; Cytosine; L-Aspartate; Thiamin; Fe2+; L-Lactate; L-Glutamate; Isethionate; butanesulfonate; Sulfate; BET; Co2+; L-Methionine S-oxide; Hg2+; Aminoethanol; Sulfoacetate; Mg; H2S2O3; Choline; methanesulfonate; Uracil; Thymine; Arsenite; H2O; O2; CO2; Enterobactin; Fe-enterochlin.

Boundary reactions, cytosol, leaves the system: S-Adenosyl-4-methylthio-2-oxobutanoate; Biomass; glycogen(n-1).

Boundary reactions, extracellular space, enters the system: Mn2+; Glycogen; Cl-; BIOT; 1,2-Diacyl-sn-glycerol dioctadecanoyl.